One subsystem of Lactobacillus_SEED_model (zimmmermann-kogadeeva-group/GEMsembler), a genome-scale metabolic model of an organism or community that the file does not name: 5 reactions and 12 genes.
The model file names no subsystems; reactions are grouped by the subsystem or pathway that their identifiers have in BiGG, VMH, KEGG or MetaCyc, so a group may be only a fragment of its pathway.

reaction | equation | compartment | EC | gene rule | PMID
rxn02885 | 2-Hydroxyhepta-2,4-dienedioate => 2-Oxohept-3-enedioate | cytosol_0 | 5.3.2.M1, 5.3.3.- | WP_060683812.1 | -
3-Hydroxyphenylacetate,NADH:oxygen oxidoreductase (3-hydroxylating) | NADH + O2 + H+ + 3-Hydroxyphenylacetate => H2O + NAD + Homoprotocatechuate | cytosol_0 | 1.14.13.3, 1.14.14.9 | WP_101495133.1 | -
4-Hydroxyphenylpyruvate:oxygen oxidoreductase (decarboxylating) | O2 + 2 p-hydroxyphenylpyruvate <=> 2 CO2 + 2 4-Hydroxyphenylacetate | cytosol_0 | 1.2.3.13 | WP_011102235.1 or WP_060684316.1 or WP_011101858.1 or WP_003646223.1 or WP_011101179.1 | -
4-hydroxyphenylacetate,NADH:oxygen oxidoreductase (3-hydroxylating) | NADH + O2 + H+ + 4-Hydroxyphenylacetate => H2O + NAD + Homoprotocatechuate | cytosol_0 | 1.14.13.3, 1.14.14.9 | WP_101495133.1 | -
3,4-Dihydroxyphenylethyleneglycol:NAD+ oxidoreductase | NAD + 3,4-Dihydroxyphenylethyleneglycol <=> NADH + H+ + 3,4-Dihydroxymandelaldehyde | cytosol_0 | 1.1.1.1 | WP_003642307.1 or WP_011101497.1 or WP_003642147.1 or WP_003643605.1 or WP_011100965.1 | -

Genes: WP_060683812.1, WP_101495133.1, WP_011102235.1, WP_060684316.1, WP_011101858.1, WP_003646223.1, WP_011101179.1, WP_003642307.1, WP_011101497.1, WP_003642147.1, WP_003643605.1, WP_011100965.1

Subsystem: Tyrosine metabolism